AGORA2 Escherichia coli O157 str NCCP15738: Reactions with no subsystem
Organism: Escherichia coli O157 str NCCP15738
36 reactions and 11 genes.

- ADP [cytosol] + 4 proton [periplasm] + hydrogenphosphate [cytosol] => ATP [cytosol] + Water [cytosol] + 3 proton [cytosol]. ATP synthase (four protons for one ATP), periplasmatic, no gene assigned.
- 2 proton [cytosol] + 0.5 O2 [cytosol] + Ubiquinol-8 [cytosol] => Water [cytosol] + 2 proton [periplasm] + Ubiquinone-8 [cytosol]. cytochrome oxidase bd (ubiquinol-8: 2 protons), periplasmatic, no gene assigned.
- Formate [cytosol] + 3 proton [cytosol] + Ubiquinone-8 [cytosol] => Carbon dioxide [cytosol] + 2 proton [periplasm] + Ubiquinol-8 [cytosol]. formate dehydrogenase (quinone-8: 2 protons), periplasmatic, no gene assigned.
- Reduced FMN + Isethionic acid + O2 => FMN + glycolaldehyde + Water + proton + Sulfite in the cytosol. FMNH2-dependent monooxygenase (EC 1.14.14.5), encoded by D834_RS0106880.
- Reduced FMN + methanesulfonate + O2 => formaldehyde + FMN + Water + proton + Sulfite in the cytosol. FMNH2-dependent monooxygenase (methanesulfonate) (EC 1.14.14.34, 1.14.14.5, 1.14.14.), encoded by D834_RS0106880.
- ethanesulfonate + Reduced FMN + O2 => Acetaldehyde + FMN + Water + proton + Sulfite in the cytosol. FMNH2-dependent monooxygenase (ethanesulfonate), encoded by D834_RS0106880.
- butanesulfonate + Reduced FMN + O2 => Butanal + FMN + Water + proton + Sulfite in the cytosol. FMNH2-dependent monooxygenase (butanesulfonate) (EC 1.14.14.5), encoded by D834_RS0106880.
- Reduced FMN + hexanesulfonate + O2 => FMN + Water + proton + hexanal + Sulfite in the cytosol. FMN-dependent monooxygenase (hexanesulfonate), encoded by D834_RS0106880.
- Reduced FMN + O2 + sulfoacetate => FMN + glyoxylate + Water + proton + Sulfite in the cytosol. FMNH2-dependent monooxygenase (sulfoacetate), encoded by D834_RS0106880.
- Reduced ferredoxin + Nicotinamide adenine dinucleotide phosphate => Oxidized ferredoxin + proton + Nicotinamide adenine dinucleotide phosphate - reduced in the cytosol. frdo (EC 1.18.1.2), encoded by D834_RS0112255.
- Reduced ferredoxin => Oxidized ferredoxin + Hydrogen in the cytosol. hydrogen:ferredoxin oxidoreductase (EC 1.12.7.2), no gene assigned.
- Hydrogen [cytosol] + 2 proton [cytosol] + Ubiquinone-8 [cytosol] => 2 proton [periplasm] + Ubiquinol-8 [cytosol]. hydrogenase (ubiquinone-8: 2 protons), periplasmatic, no gene assigned.
- Hydrogen [cytosol] + 2 proton [cytosol] + Menaquinone 8 [cytosol] => 2 proton [periplasm] + Menaquinol 8 [cytosol]. Hydrogenase (menaquinone8: 2 protons), periplasmatic, no gene assigned.
- 4 proton [cytosol] + Menaquinol 8 [cytosol] + 0.5 O2 [cytosol] => Water [cytosol] + 4 proton [periplasm] + Menaquinone 8 [cytosol]. Cytochrome oxidase, proton pump (Menaquinol), periplasmatic, no gene assigned.
- proton + Menaquinone 8 + Nicotinamide adenine dinucleotide - reduced => Menaquinol 8 + Nicotinamide adenine dinucleotide in the cytosol. NADH dehydrogenase (menaquinone-8 & 0 protons) (EC 1.6.5.3), encoded by D834_RS0116565.
- 2 proton [cytosol] + Menaquinol 8 [cytosol] + 0.5 O2 [cytosol] => Water [cytosol] + 2 proton [periplasm] + Menaquinone 8 [cytosol]. cytochrome oxidase bd (menaquinol-8: 2 protons), periplasmatic, no gene assigned.
- 0.0079397 10-Formyltetrahydrofolate + 0.0079397 2-Demethylmenaquinone 8 + 0.0079397 5-Methyltetrahydrofolate + 0.0079397 acyl carrier protein + 0.0018061 Peptidoglycan polymer (n subunits) + 0.0079397 Adenosylcobalamin + 0.26756 L-alanine + 0.0079397 S-Adenosyl-L-methionine + 0.1934 L-arginine + 0.14833 L-asparagine + 0.14833 L-aspartate + 41.2914 ATP + 0.0079397 calcium(2+) + 0.0079397 Chloride + 0.0085871 cardiolipin (tetraoctadecanoyl, n-C18:0) + 0.0085871 cardiolipin (14-methyl-hexadecanoyl, anteiso-C17) + 0.0085871 cardiolipin (15-methyl-hexadecanoyl, iso-C17) + 0.0079397 Coenzyme A + 0.0079397 Co2+ + 0.025039 core oligosaccharide lipid A + 0.026124 CTP + 0.0079397 Cu2+ + 0.056954 L-cysteine + 0.013275 dATP + 0.013598 dCTP + 0.013598 dGTP + DNA replication + 0.013275 dTTP + 0.0079397 Flavin adenine dinucleotide oxidized + 0.0079397 Fe2+ + 0.0079397 Fe3+ + 0.261 L-glutamine + 0.261 L-glutamate + 0.40933 Glycine + 0.0079397 Reduced glutathione + 0.042403 GTP + 41.257 proton + 0.081948 L-histidine + 0.27043 L-isoleucine + 0.0079397 potassium + 0.02504 KDO(2)-lipid IV(A) with laurate + 0.34746 L-leucine + 0.3237 L-lysine + 0.1135 L-methionine + 0.0079397 magnesium + 0.0079397 Mn2+ + 0.0079397 Menaquinone 8 + 0.0079397 Nicotinamide adenine dinucleotide + 0.0079397 Nicotinamide adenine dinucleotide phosphate + 0.0085871 phosphatidylethanolamine (dioctadecanoyl, n-C18:0) + 0.0085871 Phosphatidylethanolamine (14-methyl-hexadecanoyl, anteiso-C17) + 0.0085871 Phosphatidylethanolamine (15-methyl-hexadecanoyl, iso-C17) + 0.0085871 Phosphatidylglycerol (dioctadecanoyl, n-C18:0) + 0.0085871 Phosphatidylglycerol (14-methyl-hexadecanoyl, anteiso-C17) + 0.0085871 Phosphatidylglycerol (15-methyl-hexadecanoyl, iso-C17) + 0.17619 L-phenylalanine + 0.0079397 Protoheme + 0.16103 L-proline + Protein biosynthesis + 0.0079397 Putrescine + 0.0079397 Pyridoxal 5-phosphate + 0.0079397 Ubiquinone-8 + 0.0079397 Riboflavin + RNA transcription + 0.21675 L-serine + 0.0079397 Siroheme + 0.0079397 sulfate + 0.0079397 Spermidine + 0.0079397 5,6,7,8-Tetrahydrofolate + 0.0079397 Thiamine diphosphate + 0.18684 L-threonine + 0.054496 L-tryptophan + 0.11104 L-tyrosine + 0.0018061 Undecaprenyl diphosphate + 0.028225 UTP + 0.30772 L-valine + 0.0079397 Zinc => 0.0072242 Peptidoglycan polymer (n-1 subunits) + 41.257 ADP + 0.0079397 apoprotein + Produced biomass + 0.0079397 Cobinamide + 0.0079397 5,6-Dimethylbenzimidazole + 45.354 Water + 41.2491 hydrogenphosphate + 0.18489 Diphosphate in the cytosol. bio1, no gene assigned.
- Dimethyl sulfoxide + Menaquinol 8 => Dimethyl sulfide + Water + Menaquinone 8 in the cytosol. Dimethyl sulfoxide reductase (Menaquinol 8) (EC 1.8.5.3), encoded by D834_RS0106675 and D834_RS0106680 and D834_RS0106670.
- Dimethyl sulfoxide [periplasm] + Menaquinol 8 [cytosol] => Dimethyl sulfide [periplasm] + Water [periplasm] + Menaquinone 8 [cytosol]. Dimethyl sulfoxide reductase (Menaquinol), periplasmatic, no gene assigned.
- 2 proton [periplasm] + 3 Menaquinol 8 [cytosol] + Nitrite [periplasm] => 2 Water [periplasm] + 3 Menaquinone 8 [cytosol] + Ammonium [periplasm]. Ammonia-forming cytochrome c nitrite reductase, periplasmic (Menaquinol), periplasmatic, no gene assigned.
- 2 proton [cytosol] + Menaquinol 8 [cytosol] + Nitrate [cytosol] => Water [cytosol] + 2 proton [periplasm] + Menaquinone 8 [cytosol] + Nitrite [cytosol]. Nitrate reductase (Menaquinol-8), periplasmatic, no gene assigned.
- 6 Ferricytochrome c + 2 Water + Ammonium <=> 6 Ferrocytochrome C + 8 proton + Nitrite in the cytosol. Cytochrome c nitrite reductase (EC 1.7.2.2), encoded by D834_RS0115600.
- Menaquinol 8 [cytosol] + Nitrate [periplasm] => Water [periplasm] + Menaquinone 8 [cytosol] + Nitrite [periplasm]. Respiratory nitrate reductase, periplasmic (Menaquinol), periplasmatic, no gene assigned.
- 2 proton [periplasm] + Nitrite [periplasm] + 3 Ubiquinol-8 [cytosol] => 2 Water [periplasm] + Ammonium [periplasm] + 3 Ubiquinone-8 [cytosol]. Ammonia-forming cytochrome c nitrite reductase, periplasmic (Ubiquinol), periplasmatic, no gene assigned.
- proton + Menaquinol 8 + Trimethylamine N-oxide => Water + Menaquinone 8 + trimethylamine in the cytosol. Trimethylamine N-oxide reductase (menaquinol 8) (EC 1.6.6.9), encoded by D834_RS0106670 and D834_RS0106680 and D834_RS0106675.
- proton [periplasm] + Menaquinol 8 [cytosol] + Trimethylamine N-oxide [periplasm] => Water [periplasm] + Menaquinone 8 [cytosol] + trimethylamine [periplasm]. Trimethylamine N-oxide reductase menaquinol 8 (extracellular) irreversible, periplasmatic, no gene assigned.
- 2-Demethylmenaquinol 8 [cytosol] + proton [periplasm] + Trimethylamine N-oxide [periplasm] <=> 2-Demethylmenaquinone 8 [cytosol] + Water [periplasm] + trimethylamine [periplasm]. Trimethylamine N-oxide reductase demethylmenaquinol 8 (extracellular), periplasmatic, no gene assigned.
- 2-Demethylmenaquinone 8 + Hydrogen => 2-Demethylmenaquinol 8 in the cytosol. Hydrogenase (Demethylmenaquinone-8: 2 protons) (EC 1.12.99.6), encoded by (D834_RS0107065 or D834_RS0114680) and (D834_RS0114665 or D834_RS0107060).
- 2-Demethylmenaquinol 8 + Dimethyl sulfoxide => 2-Demethylmenaquinone 8 + Dimethyl sulfide + Water in the cytosol. Dimethyl sulfoxide reductase (Demethylmenaquinol 8) (EC 1.8.5.3), encoded by D834_RS0106675 and D834_RS0106670 and D834_RS0106680.
- 2-Demethylmenaquinone 8 + proton + Nicotinamide adenine dinucleotide - reduced => 2-Demethylmenaquinol 8 + Nicotinamide adenine dinucleotide in the cytosol. NADH dehydrogenase (demethylmenaquinone-8 & 0 protons) (EC 1.6.5.3), encoded by D834_RS0116565.
- 2-Demethylmenaquinol 8 [cytosol] + Dimethyl sulfoxide [periplasm] => 2-Demethylmenaquinone 8 [cytosol] + Dimethyl sulfide [periplasm] + Water [periplasm]. Dimethyl sulfoxide reductase (2-demethylmenaquinone), periplasmatic, no gene assigned.
- 2-Demethylmenaquinol 8 + proton + Trimethylamine N-oxide => 2-Demethylmenaquinone 8 + Water + trimethylamine in the cytosol. Trimethylamine N-oxide reductase (demethylmenaquinol 8) (EC 1.6.6.9), encoded by D834_RS0106670 and D834_RS0106680 and D834_RS0106675.
- proton + Nicotinamide adenine dinucleotide - reduced + Ubiquinone-8 => Nicotinamide adenine dinucleotide + Ubiquinol-8 in the cytosol. NADH dehydrogenase (ubiquinone-8 ) (EC 1.6.5.3), encoded by D834_RS0116565.
- 4.5 proton [cytosol] + Nicotinamide adenine dinucleotide - reduced [cytosol] + Ubiquinone-8 [cytosol] => 3.5 proton [periplasm] + Nicotinamide adenine dinucleotide [cytosol] + Ubiquinol-8 [cytosol]. NADH dehydrogenase (ubiquinone-8 & 3.5 protons), periplasmatic, no gene assigned.
- 2 proton [cytosol] + Nitrate [cytosol] + Ubiquinol-8 [cytosol] => Water [cytosol] + 2 proton [periplasm] + Nitrite [cytosol] + Ubiquinone-8 [cytosol]. Nitrate reductase (Ubiquinol-8), periplasmatic, no gene assigned.
- Nitrate [periplasm] + Ubiquinol-8 [cytosol] => Water [periplasm] + Nitrite [periplasm] + Ubiquinone-8 [cytosol]. Respiratory nitrate reductase, periplasmic (Ubiquinol), periplasmatic, no gene assigned.